LR_RA_Cellulose (itsamit/BovineGut): Amino sugar and nucleotide sugar metabolism
Organism: an organism or community that the file does not name
28 reactions and 35 genes.
The model file names no subsystems; reactions are grouped by the subsystem or pathway that their identifiers have in BiGG, VMH, KEGG or MetaCyc, so a group may be only a fragment of its pathway.

1. UDP 4 deoxy 4 formamido L arabinose undecaprenyl phosphate 4 deoxy 4 formamido L arabinosyltransferase, EC 2.4.2.-, 2.7.8.30
   UDP-L-Ara4FN + H+ + Undecaprenylphosphate ⇌ Undecaprenyl phosphate alpha-L-Ara4FN + UDP  (c0ra)
   Genes: fig|6666666.1104744.peg.2850

2. N-Acetyl-D-glucosamine-6-phosphate amidohydrolase, EC 3.5.1.25
   N-Acetyl-D-glucosamine 6-phosphate + H2O ⇌ Acetate + D-Glucosamine phosphate  (c0ra)
   Genes: fig|6666666.1104744.peg.2795

3. D-Glucosamine 1-phosphate 1,6-phosphomutase, EC 5.4.2.10
   D-Glucosamine1-phosphate ⇌ D-Glucosamine phosphate  (c0ra)
   Genes: fig|6666666.1104744.peg.2762

4. UDP glucose 4 6 hydro lyase UDP 4 dehydro 6 deoxy D glucose forming, EC 4.2.1.76
   UDP-glucose ⇌ UDP-4-oxo-6-deoxy-D-glucose + H2O  (c0ra)
   Genes: fig|6666666.1104744.peg.208

5. UDP-N-acetylmuramate:NADP+ oxidoreductase, EC 1.1.1.158, 1.3.1.98
   UDP-MurNAc + NADP ⇌ UDP-N-acetylglucosamine enolpyruvate + NADPH + H+  (c0ra)
   Genes: fig|6666666.1104744.peg.1079

6. Phosphoenolpyruvate UDP N acetyl D glucosamine 1 carboxyvinyl transferase, EC 2.5.1.7
   UDP-N-acetylglucosamine + Phosphoenolpyruvate ⇌ Phosphate + UDP-N-acetylglucosamine enolpyruvate  (c0ra)
   Genes: fig|6666666.1104744.peg.2774 or fig|6666666.1104744.peg.3304

7. chitobiose N acetylglucosaminohydrolase, EC 3.2.1.52
   Chitobiose + H2O → 2 N-Acetyl-D-glucosamine  (c0ra)
   Genes: fig|6666666.1104744.peg.2241 or fig|6666666.1104744.peg.3989

8. N acetyl D glucosamine 2 epimerase, EC 2.7.1.59, 5.1.3.8
   N-Acetyl-D-glucosamine ⇌ N-Acetyl-D-mannosamine  (c0ra)
   Genes: fig|6666666.1104744.peg.23

9. Acetyl-CoA:D-glucosamine-1-phosphate N-acetyltransferase, EC 2.3.1.157
   D-Glucosamine1-phosphate + Acetyl-CoA → N-Acetyl-D-glucosamine1-phosphate + CoA + H+  (c0ra)
   Genes: (fig|6666666.1104744.peg.625) and (fig|6666666.1104744.peg.4108 or fig|6666666.1104744.peg.3912 or fig|6666666.1104744.peg.625)

10. UTP:N-acetyl-alpha-D-glucosamine-1-phosphate uridylyltransferase, EC 2.7.7.23
   UTP + N-Acetyl-D-glucosamine1-phosphate ⇌ PPi + UDP-N-acetylglucosamine  (c0ra)
   Genes: ((fig|6666666.1104744.peg.625) and (fig|6666666.1104744.peg.4108 or fig|6666666.1104744.peg.625 or fig|6666666.1104744.peg.3912)) or fig|6666666.1104744.peg.270

11. UDP-N-acetyl-D-glucosamine 4-epimerase, EC 5.1.3.2, 5.1.3.7
   UDP-N-acetylglucosamine ⇌ UDP-N-acetyl-D-galactosamine  (c0ra)
   Genes: fig|6666666.1104744.peg.3893 or fig|6666666.1104744.peg.1367 or fig|6666666.1104744.peg.4176 or fig|6666666.1104744.peg.334

12. UDP-N-acetyl-D-glucosamine 2-epimerase, EC 5.1.3.14
   UDP-N-acetylglucosamine → UDP-N-acetyl-D-mannosamine  (c0ra)
   Genes: unknown gene

13. ATP:D-galacturonate 1-phosphotransferase, EC 2.7.1.44
   ATP + D-Galacturonate ⇌ D-Galacturonate 1-phosphate + ADP + H+  (c0ra)
   Genes: fig|6666666.1104744.peg.1021

14. UDP-N-acetyl-D-glucosaminuronate 4-epimerase, EC 5.1.3.-
   UDP-N-acetyl-D-glucosaminouronate ⇌ UDP-N-acetyl-D-galactosaminuronic acid  (c0ra)
   Genes: fig|6666666.1104744.peg.440

15. CDP-3,6-dideoxy-D-glucose 2-epimerase, EC 5.1.3.10
   CDPparatose ⇌ CDPtyvelose  (c0lr)
   Genes: fig|6666666.1104740.peg.2025

16. N-Acetyl-D-glucosamine-6-phosphate amidohydrolase, EC 3.5.1.25
   N-Acetyl-D-glucosamine 6-phosphate + H2O ⇌ Acetate + D-Glucosamine phosphate  (c0lr)
   Genes: fig|6666666.1104740.peg.483

17. D glucosamine 6 phosphate aminohydrolase ketol isomerizing, EC 3.5.99.6
   H2O + D-Glucosamine phosphate → NH3 + D-fructose-6-phosphate  (c0lr)
   Genes: fig|6666666.1104740.peg.1533 Closed in the default model.

18. D-Glucosamine 1-phosphate 1,6-phosphomutase, EC 5.4.2.10
   D-Glucosamine1-phosphate ⇌ D-Glucosamine phosphate  (c0lr)
   Genes: fig|6666666.1104740.peg.989 or fig|6666666.1104740.peg.2071

19. UTP:alpha-D-xylose-1-phosphate uridylyltransferase, EC 2.7.7.11
   alpha-D-Xylose 1-phosphate + UTP ⇌ UDP-xylose + PPi + H+  (c0lr)
   Genes: fig|6666666.1104740.peg.1672 or fig|6666666.1104740.peg.1673

20. UDP-N-acetylmuramate:NADP+ oxidoreductase, EC 1.1.1.158, 1.3.1.98
   UDP-MurNAc + NADP ⇌ UDP-N-acetylglucosamine enolpyruvate + NADPH + H+  (c0lr)
   Genes: fig|6666666.1104740.peg.2021

21. Phosphoenolpyruvate UDP N acetyl D glucosamine 1 carboxyvinyl transferase, EC 2.5.1.7
   UDP-N-acetylglucosamine + Phosphoenolpyruvate ⇌ Phosphate + UDP-N-acetylglucosamine enolpyruvate  (c0lr)
   Genes: fig|6666666.1104740.peg.1210 or fig|6666666.1104740.peg.248

22. Acetyl-CoA:D-glucosamine-1-phosphate N-acetyltransferase, EC 2.3.1.157
   D-Glucosamine1-phosphate + Acetyl-CoA → N-Acetyl-D-glucosamine1-phosphate + CoA + H+  (c0lr)
   Genes: (fig|6666666.1104740.peg.2125) and (fig|6666666.1104740.peg.2125)

23. UTP:N-acetyl-alpha-D-glucosamine-1-phosphate uridylyltransferase, EC 2.7.7.23
   UTP + N-Acetyl-D-glucosamine1-phosphate ⇌ PPi + UDP-N-acetylglucosamine  (c0lr)
   Genes: ((fig|6666666.1104740.peg.2125) and (fig|6666666.1104740.peg.2125)) or fig|6666666.1104740.peg.982

24. UDP-N-acetyl-D-glucosamine 2-epimerase, EC 3.2.1.183, 5.1.3.14
   H2O + UDP-N-acetylglucosamine → N-Acetyl-D-mannosamine + UDP  (c0lr)
   Genes: fig|6666666.1104740.peg.2025

25. ATP:N-acyl-D-mannosamine 6-phosphotransferase, EC 2.7.1.60
   ATP + N-Acetyl-D-mannosamine ⇌ N-Acetylmannosamine 6-phosphate + ADP + H+  (c0lr)
   Genes: fig|6666666.1104740.peg.376

26. UDP-N-acetyl-D-glucosamine 4-epimerase, EC 5.1.3.2, 5.1.3.7
   UDP-N-acetylglucosamine ⇌ UDP-N-acetyl-D-galactosamine  (c0lr)
   Genes: fig|6666666.1104740.peg.4

27. UDP-N-acetyl-D-glucosamine 2-epimerase, EC 5.1.3.14
   UDP-N-acetylglucosamine ⇌ UDP-N-acetyl-D-mannosamine  (c0lr)
   Genes: fig|6666666.1104740.peg.2025

28. ATP:D-galacturonate 1-phosphotransferase, EC 2.7.1.44
   ATP + D-Galacturonate ⇌ D-Galacturonate 1-phosphate + ADP + H+  (c0lr)
   Genes: fig|6666666.1104740.peg.850